Fatty Acid Metabolism in an organism or community that the file does not name
Subsystem of SRR9205994.asm1 (Gibbons-Lab/2021_microbiome_course_data), a genome-scale metabolic model of an organism or community that the file does not name. It holds 18 reactions and 5 genes.
The model file names no subsystems; reactions are grouped by the subsystem or pathway that their identifiers have in BiGG, VMH, KEGG or MetaCyc, so a group may be only a fragment of its pathway.

1. 3 hydroxyacyl CoA dehydratase  3 hydroxy  4Z  decenyl CoA
   3 Hydroxy 4Z decenoyl CoA <-> 2 trans 4 cis decadienoyl CoA + H2O  (cytosol)

2. Fatty acid  CoA ligase  tetradecenoate, EC 6.2.1.3
   ATP + CoA + Tetradecenoate (n-C14:1) -> AMP + Diphosphate + Tetradecenoyl-CoA (n-C14:1CoA)  (cytosol)
   Genes: k141_111_3 or k141_94_53

3. Fatty acid  CoA ligase  hexanoate
   ATP + CoA + Hexanoate (n-C6:0) -> AMP + Hexanoyl-CoA (n-C6:0CoA) + Diphosphate  (cytosol)
   Genes: k141_111_3

4. 3 hydroxyacyl CoA dehydrogenase  3 oxo  4Z  decenyl CoA
   3 Hydroxy 4Z decenoyl CoA + NAD+ -> 3 oxo 4Z decenoyl CoA + H+ + NADH  (cytosol)
   Genes: k141_94_32

5. Malonyl-CoA Decarboxylase cytoplasmic, EC 4.1.1.9
   H+ + Malonyl CoA -> Acetyl-CoA + CO2  (cytosol)
   Genes: k141_101_23

6. Fatty acid synthase  n C80   lumped reaction, EC 2.3.1.85
   Acetyl-CoA + 8 H+ + 3 Malonyl CoA + 6 NADPH -> 3 CO2 + 4 CoA + 2 H2O + 6 NADP+ + Octanoate (n-C8:0)  (cytosol)
   Genes: k141_37_208

7. Fatty acid synthase  n C100, EC 2.3.1.85
   3 H+ + Malonyl CoA + 2 NADPH + Octanoate (n-C8:0) -> CO2 + CoA + Decanoate (n-C10:0) + H2O + 2 NADP+  (cytosol)
   Genes: k141_37_208

8. Fatty acid synthase  n C120, EC 2.3.1.85
   Decanoate (n-C10:0) + 3 H+ + Malonyl CoA + 2 NADPH -> CO2 + CoA + Dodecanoate (n-C12:0) + H2O + 2 NADP+  (cytosol)
   Genes: k141_37_208

9. Fatty acid synthase  n C140, EC 2.3.1.85
   Dodecanoate (n-C12:0) + 3 H+ + Malonyl CoA + 2 NADPH -> CO2 + CoA + H2O + 2 NADP+ + Tetradecanoate (n-C14:0)  (cytosol)
   Genes: k141_37_208

10. Fatty acid synthase  n C160, EC 2.3.1.85
   3 H+ + Malonyl CoA + 2 NADPH + Tetradecanoate (n-C14:0) -> CO2 + CoA + H2O + Hexadecanoate (n-C16:0) + 2 NADP+  (cytosol)
   Genes: k141_37_208

11. Fatty acid synthase  n C180, EC 2.3.1.85
   3 H+ + Hexadecanoate (n-C16:0) + Malonyl CoA + 2 NADPH -> CO2 + CoA + H2O + 2 NADP+ + Octadecanoate (n-C18:0)  (cytosol)
   Genes: k141_37_208

12. Fatty acid oxidation (octadecanoate)
   ATP + 9 CoA + 8 FAD + 8 H2O + 8 NAD+ + Octadecanoate (n-C18:0) -> 9 Acetyl-CoA + AMP + 8 FADH2 + 8 H+ + 8 NADH + Diphosphate  (cytosol)

13. Fatty acid synthase  n C181
   4 H+ + Hexadecanoate (n-C16:0) + Malonyl CoA + 3 NADPH + O2 -> CO2 + CoA + 3 H2O + 3 NADP+ + Octadecenoate (n-C18:1)  (cytosol)
   Genes: k141_37_208

14. Fatty acid synthase  n C161
   4 H+ + Malonyl CoA + 3 NADPH + O2 + Tetradecanoate (n-C14:0) -> CO2 + CoA + 3 H2O + Hexadecenoate (n-C16:1) + 3 NADP+  (cytosol)
   Genes: k141_37_208

15. FAO11
   ATP + 8 CoA + 6 FAD + 7 H2O + Hexadecenoate (n-C16:1) + 7 NAD+ -> 8 Acetyl-CoA + AMP + 6 FADH2 + 7 H+ + 7 NADH + Diphosphate  (cytosol)

16. Long-Chain-Fatty-Acid Coenzyme A Ligase
   ATP + CoA + Dodecanoate (n-C12:0) -> AMP + Dodecanoyl-CoA (n-C12:0CoA) + Diphosphate  (cytosol)
   Genes: k141_111_3 or k141_94_53

17. Fatty acid CoA thioesterase  pentanoate
   H2O + Pentanoyl-CoA -> CoA + H+ + Pentanoate  (cytosol)

18. Fatty acid  CoA ligase  pentanoate
   ATP + CoA + Pentanoate -> AMP + Diphosphate + Pentanoyl-CoA  (cytosol)
   Genes: k141_111_3

Genes: k141_111_3, k141_94_53, k141_37_208, k141_94_32, k141_101_23